Histidine metabolism in Syntrophobotulus glycolicus (strain DSM 8271 / FlGlyR)
Subsystem of Path2Models BMID000000141320, a genome-scale metabolic model of Syntrophobotulus glycolicus (strain DSM 8271 / FlGlyR). It holds 13 reactions and 26 genes.
The model assigns no subsystems; reactions are grouped by the KEGG pathway of their KEGG reaction, so a group may be only a fragment of its pathway. Arrows are two-way because the pipeline did not curate directions.

- H2O + N(tele)-methylhistaminium + dioxygen ⇌ NH4(+) + hydrogen peroxide + 1-methylimidazole-4-acetaldehyde in the intracellular. N-Methylhistamine:oxygen oxidoreductase (deaminating) (copper-containing) (EC 1.4.3.4), encoded by Sgly_1921.
- ATP + 5-phosphoribosyl diphosphate ⇌ diphosphate(3-) + 1-(5-phospho-D-ribosyl)-ATP in the intracellular. 1-(5-phospho-D-ribosyl)-ATP:diphosphate phospho-alpha-D-ribosyl-transferase (EC 2.4.2.17), encoded by Sgly_0708 or Sgly_0710 or MetaCyc_GHJ4_736_MONOMER.
- H(+) + diphosphate(3-) + 1-(5-phosphoribosyl)-5'-AMP ⇌ 1-(5-phospho-D-ribosyl)-ATP + H2O in the intracellular. Phosphoribosyl-ATP pyrophosphohydrolase (EC 3.6.1.31), encoded by Sgly_0717 or MetaCyc_GHJ4_743_MONOMER.
- 3-(imidazol-4-yl)-2-oxopropyl phosphate(2-) + L-glutamate ⇌ L-histidinol phosphate(1-) + 2-oxoglutarate in the intracellular. 5-Amino-2-oxopentanoate:2-oxoglutarate aminotransferase (EC 2.6.1.9), encoded by Sgly_0712 or Sgly_2795 or MetaCyc_GHJ4_738_MONOMER or MetaCyc_GHJ4_2858_MONOMER.
- L-histidinol(1+) + phosphate ⇌ L-histidinol phosphate(1-) + H2O in the intracellular. L-Histidinol-phosphate phosphohydrolase (EC 3.1.3.15), encoded by Sgly_0632 or Sgly_3111 or MetaCyc_GHJ4_1543_MONOMER or MetaCyc_GHJ4_3175_MONOMER.
- 3-(imidazol-4-yl)-2-oxopropyl phosphate(2-) + H2O ⇌ D-erythro-1-(imidazol-4-yl)glycerol 3-phosphate(2-) in the intracellular. D-erythro-1-(Imidazol-4-yl)glycerol 3-phosphate hydro-lyase (EC 4.2.1.19), encoded by Sgly_0713 or MetaCyc_GHJ4_739_MONOMER.
- H(+) + D-erythro-1-(imidazol-4-yl)glycerol 3-phosphate(2-) + 5-amino-1-(5-phospho-D-ribosyl)imidazole-4-carboxamide(2-) + L-glutamate ⇌ 5-[(5-phospho-1-deoxy-D-ribulos-1-ylimino)methylamino]-1-(5-phospho-D-ribosyl)imidazole-4-carboxamide + L-glutamine zwitterion in the intracellular. R04558 (EC 2.4.2.-, 4.1.3.-), encoded by Sgly_0716 or Sgly_0714 or MetaCyc_GHJ4_740_MONOMER or MetaCyc_GHJ4_742_MONOMER.
- 1-(5-phospho-D-ribosyl)-5-[(5-phospho-D-ribosylamino)methylideneamino]imidazole-4-carboxamide(4-) ⇌ 5-[(5-phospho-1-deoxy-D-ribulos-1-ylimino)methylamino]-1-(5-phospho-D-ribosyl)imidazole-4-carboxamide in the intracellular. N-(5'-Phospho-D-ribosylformimino)-5-amino-1- (5''-phospho-D-ribosyl)-4-imidazolecarboxamide ketol-isomerase (EC 5.3.1.16), encoded by Sgly_0715 or MetaCyc_GHJ4_741_MONOMER.
- 1-(5-phospho-D-ribosyl)-5-[(5-phospho-D-ribosylamino)methylideneamino]imidazole-4-carboxamide(4-) ⇌ 1-(5-phosphoribosyl)-5'-AMP + H2O in the intracellular. 1-(5-phospho-D-ribosyl)-AMP 1,6-hydrolase (EC 3.5.4.19), encoded by Sgly_0717 or MetaCyc_GHJ4_743_MONOMER.
- H(+) + S-adenosyl-L-homocysteine + N(pros)-methyl-L-histidine ⇌ L-histidine zwitterion + S-adenosyl-L-methionine in the intracellular. S-adenosyl-L-methionine:L-histidine N-methyltransferase (EC 2.1.1.-), encoded by Sgly_0731.
- H2O + L-histidinal + NAD(+) ⇌ 2 H(+) + NADH(2-) + L-histidine zwitterion in the intracellular. L-histidinal:NAD+ oxidoreductase (EC 1.1.1.23), encoded by Sgly_0711 or MetaCyc_GHJ4_737_MONOMER.
- 2 H(+) + NADH(2-) + imidazole-4-acetate ⇌ imidazole-4-acetaldehyde + H2O + NAD(+) in the intracellular. Imidazole acetaldehyde:NAD+ oxidoreductase (EC 1.2.1.3), encoded by Sgly_1138.
- H(+) + NADH(2-) + L-histidinal ⇌ L-histidinol(1+) + NAD(+) in the intracellular. L-Histidinol:NAD+ oxidoreductase (EC 1.1.1.23), encoded by Sgly_0711 or MetaCyc_GHJ4_737_MONOMER.

Genes: Sgly_1138, Sgly_1921, Sgly_0708, Sgly_0710, MetaCyc_GHJ4_736_MONOMER, Sgly_0711, MetaCyc_GHJ4_737_MONOMER, Sgly_0632, Sgly_3111, MetaCyc_GHJ4_1543_MONOMER, MetaCyc_GHJ4_3175_MONOMER, Sgly_0712, Sgly_2795, MetaCyc_GHJ4_738_MONOMER, MetaCyc_GHJ4_2858_MONOMER, Sgly_0713, MetaCyc_GHJ4_739_MONOMER, Sgly_0715, MetaCyc_GHJ4_741_MONOMER, Sgly_0717, MetaCyc_GHJ4_743_MONOMER, Sgly_0716, Sgly_0714, MetaCyc_GHJ4_740_MONOMER, MetaCyc_GHJ4_742_MONOMER, Sgly_0731